v4.1.2 (Halion1/dFBA-Y.lipo): Histidine metabolism
Organism: Yarrowia lipolytica
20 reactions and 11 genes.

1. aldehyde dehydrogenase (3-aminopropanal, NAD) (y000172), EC 1.2.1.3
   H2O + NAD + 3-aminopropanal → beta-alanine + 2 H+ + NADH  (cytoplasm)
   Genes: YALI0C03025g or YALI0D07942g or YALI0E00264g or YALI0F04444g
   Evidence: PMID 12586697
   Note: Reaction included due to bidirectional BLAST with S. cerevisiae gene, added by getModelFromHomology

2. aldehyde dehydrogenase (acetaldehyde, NADP) (y000173), EC 1.2.1.4
   acetaldehyde + H2O + NADP(+) → acetate + 2 H+ + NADPH  (cytoplasm)
   Genes: YALI0C03025g or YALI0D07942g or YALI0E00264g or YALI0F04444g
   Evidence: PMID 15256563
   KEGG R00711
   Note: Reaction included due to orthology with S. cerevisiae gene, added by getModelFromHomology

3. aldehyde dehydrogenase (acetylaldehyde, NAD) (y000174), EC 1.2.1.5
   acetaldehyde + H2O + NAD → acetate + 2 H+ + NADH  (mitochondrion)
   Genes: YALI0C03025g or YALI0D07942g or YALI0E00264g or YALI0F04444g
   Evidence: PMID 15256563
   KEGG R00710
   Note: Reaction included due to orthology with S. cerevisiae gene, added by getModelFromHomology

4. aldehyde dehydrogenase (acetylaldehyde, NADP) (y000175), EC 1.2.1.5
   acetaldehyde + H2O + NADP(+) → acetate + 2 H+ + NADPH  (mitochondrion)
   Genes: YALI0C03025g or YALI0D07942g or YALI0E00264g or YALI0F04444g
   Evidence: PMID 15256563
   KEGG R00711
   Note: Reaction included due to orthology with S. cerevisiae gene, added by getModelFromHomology

5. aldehyde dehydrogenase (indole-3-acetaldehyde, NAD) (y000176), EC 1.2.1.5
   H2O + indol-3-ylacetaldehyde + NAD → 2 H+ + indole-3-acetate + NADH  (mitochondrion)
   Genes: YALI0C03025g or YALI0D07942g or YALI0E00264g or YALI0F04444g
   KEGG R02678
   Note: Reaction included due to orthology with S. cerevisiae gene, added by getModelFromHomology

6. aldehyde dehydrogenase (indole-3-acetaldehyde, NADP) (y000177), EC 1.2.1.4
   H2O + indol-3-ylacetaldehyde + NADP(+) → 2 H+ + indole-3-acetate + NADPH  (cytoplasm)
   Genes: YALI0C03025g or YALI0D07942g or YALI0E00264g or YALI0F04444g
   Note: Reaction included due to orthology with S. cerevisiae gene, added by getModelFromHomology

7. aldehyde dehydrogenase (indole-3-acetaldehyde, NADP) (y000178), EC 1.2.1.5
   H2O + indol-3-ylacetaldehyde + NADP(+) → 2 H+ + indole-3-acetate + NADPH  (mitochondrion)
   Genes: YALI0C03025g or YALI0D07942g or YALI0E00264g or YALI0F04444g
   Evidence: PMID 9675847
   Note: Reaction included due to orthology with S. cerevisiae gene, added by getModelFromHomology

8. aldehyde dehydrogenase (phenylacetaldehyde, NAD) (y000185), EC 1.2.1.3
   H2O + NAD + phenylacetaldehyde → 2 H+ + NADH + phenylacetic acid  (cytoplasm)
   Genes: YALI0C03025g or YALI0D07942g or YALI0E00264g or YALI0F04444g
   Evidence: PMID 8801420
   KEGG R02536
   Note: Reaction included due to bidirectional BLAST with S. cerevisiae gene, added by getModelFromHomology

9. Aminobutyraldehyde dehydrogenase (y000201), EC 1.2.1.5
   4-aminobutanal + H2O + NAD → gamma-aminobutyrate + 2 H+ + NADH  (mitochondrion)
   Genes: YALI0C03025g or YALI0D07942g or YALI0E00264g or YALI0F04444g
   KEGG R02549

10. ATP phosphoribosyltransferase (y000225), EC 2.4.2.17
   ATP + PRPP → diphosphate + 5-phosphoribosyl-ATP  (cytoplasm)
   Genes: YALI0C05170g
   KEGG R01071
   Note: Reaction included due to bidirectional BLAST with S. cerevisiae gene, added by getModelFromHomology

11. phosphoribosyl-ATP pyrophosphatase (y000910), EC 1.1.1.23, 3.5.4.19, 3.6.1.31
   H2O + 5-phosphoribosyl-ATP → diphosphate + H+ + 1-(5-phosphoribosyl)-5'-AMP  (cytoplasm)
   Genes: YALI0A15950g
   KEGG R04035
   Note: Reaction included due to bidirectional BLAST with S. cerevisiae gene, added by getModelFromHomology

12. phosphoribosyl-AMP cyclohydrolase (y000909), EC 1.1.1.23, 3.5.4.19, 3.6.1.31
   H2O + 1-(5-phosphoribosyl)-5'-AMP → 1-(5-phospho-D-ribosyl)-5-[(5-phospho-D-ribosylamino)methylideneamino]imidazole-4-carboxamide  (cytoplasm)
   Genes: YALI0A15950g
   Evidence: PMID 7049842
   KEGG R04037
   Note: Reaction included due to bidirectional BLAST with S. cerevisiae gene, added by getModelFromHomology

13. 1-(5-phosphoribosyl)-5-[(5-phosphoribosylamino)methylideneamino)imidazole-4-carboxamide isomerase (y000007), EC 5.3.1.16
   1-(5-phospho-D-ribosyl)-5-[(5-phospho-D-ribosylamino)methylideneamino]imidazole-4-carboxamide → 5-[(5-phospho-1-deoxy-D-ribulos-1-ylamino)methylideneamino]-1-(5-phospho-D-ribosyl)imidazole-4-carboxamide  (cytoplasm)
   Genes: YALI0F05192g
   KEGG R04640
   Note: Reaction included due to orthology and bidirectional BLAST with S. cerevisiae gene, added by getModelFromHomology

14. Imidazole-glycerol-3-phosphate synthase (y000563), EC 2.4.2.-, 4.1.3.-
   5-[(5-phospho-1-deoxy-D-ribulos-1-ylamino)methylideneamino]-1-(5-phospho-D-ribosyl)imidazole-4-carboxamide + L-glutamine → AICAR + D-erythro-1-(imidazol-4-yl)glycerol 3-phosphate + H+ + L-glutamate  (cytoplasm)
   Genes: YALI0C07128g
   KEGG R04558
   Note: Reaction included due to orthology and bidirectional BLAST with S. cerevisiae gene, added by getModelFromHomology

15. imidazoleglycerol-phosphate dehydratase (y000564), EC 4.2.1.19
   D-erythro-1-(imidazol-4-yl)glycerol 3-phosphate → 3-(imidazol-4-yl)-2-oxopropyl dihydrogen phosphate + H2O  (cytoplasm)
   Genes: YALI0E33957g
   KEGG R03457
   Note: Reaction included due to orthology and bidirectional BLAST with S. cerevisiae gene, added by getModelFromHomology

16. histidinol-phosphate transaminase (y000538), EC 2.6.1.9
   3-(imidazol-4-yl)-2-oxopropyl dihydrogen phosphate + L-glutamate → 2-oxoglutarate + L-histidinol phosphate  (cytoplasm)
   Genes: YALI0E01254g
   KEGG R03243
   Note: Reaction included due to orthology and bidirectional BLAST with S. cerevisiae gene, added by getModelFromHomology

17. histidinol-phosphatase (y000537), EC 3.1.3.15
   H2O + L-histidinol phosphate → phosphate + L-histidinol  (cytoplasm)
   Genes: YALI0E05049g
   KEGG R03013
   Note: Identified by MENECO to produce biomass components

18. histidinol dehydrogenase (y000536), EC 1.1.1.23, 3.5.4.19, 3.6.1.31
   H2O + 2 NAD + L-histidinol → 3 H+ + L-histidine + 2 NADH  (cytoplasm)
   Genes: YALI0A15950g
   KEGG R01158
   Note: Reaction included due to bidirectional BLAST with S. cerevisiae gene, added by getModelFromHomology

19. acetaldehyde dehydrogenase (y002116), EC 1.2.1.3
   acetaldehyde + H2O + NAD → acetate + H+ + NADH  (cytoplasm)
   Genes: YALI0C03025g or YALI0D07942g or YALI0E00264g or YALI0F04444g
   KEGG R00711
   Note: Reaction included due to bidirectional BLAST with S. cerevisiae gene, added by getModelFromHomology

20. raffinose invertase (y004042), EC 5.3.1.16
   raffinose → D-fructose + melibiose  (extracellular)
   Genes: YALI0F05192g
   Evidence: PMID 4967422
   Note: Reaction included due to orthology and bidirectional BLAST with S. cerevisiae gene, added by getModelFromHomology

Genes: YALI0F05192g, YALI0C03025g, YALI0D07942g, YALI0E00264g, YALI0F04444g, YALI0C05170g, YALI0A15950g, YALI0E05049g, YALI0E01254g, YALI0C07128g, YALI0E33957g